# Cardiolipin Biosynthesis CL(14:0/14:0/14:1(9Z)/26:1(9Z)) (PW008122)

Organism: Saccharomyces cerevisiae S288C
Source: YMDB

## Reactions of these enzymes among the pathway's metabolites
1. PA(14:0/14:0) + hydron + Cytidine triphosphate => Pyrophosphate + CDP-DG(14:0/14:0); enzyme: Phosphatidate cytidylyltransferase (CDS1), Phosphatidate cytidylyltransferase, mitochondrial (TAM41)
2. CDP-DG(14:0/14:0) + Glycerol 3-phosphate => PGP(14:0/14:0) + hydron + Cytidine monophosphate; enzyme: CDP-diacylglycerol--glycerol-3-phosphate 3-phosphatidyltransferase (PGS1)
3. PGP(14:0/14:0) + water => phosphate + PG(14:0/14:0); enzyme: Phosphatidylglycerophosphatase GEP4, mitochondrial (GEP4)
4. PG(14:0/14:0) + CDP-DG(14:1(9Z)/26:1(9Z)) => Cytidine monophosphate + Hydrogen Ion + CL(14:0/14:0/14:1(9Z)/26:1(9Z)); enzyme: Cardiolipin synthase (CRD1)
5. CL(14:0/14:0/14:1(9Z)/26:1(9Z)) => 1-MLCL(0:0/14:0/14:0/14:1(9Z)); enzyme: Cld1p (N1P9W4)
6. 2-MLCL(14:0/14:0/14:1(9Z)/0:0) => CL(14:0/14:0/14:1(9Z)/26:1(9Z)); enzyme: Taz1p (N1NWI7)

## Proteins
Probable 1-acyl-sn-glycerol-3-phosphate acyltransferase (SLC1, YDL052C, P33333); Glycerol-3-phosphate O-acyltransferase 1 (GPT1, YBL011W, P32784); Glycerol-3-phosphate O-acyltransferase 2 (GPT2, YKR067W, P36148); Lysophospholipid acyltransferase (ALE1, YOR175C, Q08548); CDP-diacylglycerol--glycerol-3-phosphate 3-phosphatidyltransferase (PGS1, YCL004W, P25578); Phosphatidate cytidylyltransferase (CDS1, YBR029C, P38221); Cardiolipin synthase (CRD1, YDL142C, Q07560); Lipase 5 (TGL5, YOR081C, Q12043); Lipase 4 (TGL4, YKR089C, P36165); Phosphatidylglycerophosphatase GEP4, mitochondrial (GEP4, YHR100C, P38812); Taz1p (N1NWI7); Cld1p (N1P9W4); Mitochondrial distribution and morphology protein 35 (MDM35, YKL053C-A, O60200); Mitochondrial distribution and morphology protein 10 (MDM10, YAL010C, P18409); Maintenance of mitochondrial morphology protein 1 (MMM1, YLL006W, P41800); Mitochondrial distribution and morphology protein 34 (MDM34, YGL219C, P53083); Phosphatidate cytidylyltransferase, mitochondrial (TAM41, YGR046W, P53230); Protein UPS1, mitochondrial (UPS1, YLR193C, Q05776); Lysophosphatidic acid:oleoyl-CoA acyltransferase 1 (LOA1, YPR139C, Q06508); Mitochondrial distribution and morphology protein 12 (MDM12, YOL009C, Q92328)

## Metabolites
Coenzyme A; Glycerol 3-phosphate; Pyrophosphate; LPA(16:0/0:0); Cytidine triphosphate; Palmityl-CoA; Dihydroxyacetone phosphate; Cytidine monophosphate; NADPH; NADP; hexadec-2-enoyl-CoA; palmitoyl-CoA; hydron; water; phosphate; PA(16:0/16:1(9Z)); CL(14:0/14:0/14:1(9Z)/26:1(9Z)); 1-MLCL(0:0/14:0/14:0/14:1(9Z)); 2-MLCL(14:0/14:0/14:1(9Z)/0:0); CDP-DG(14:0/14:0); CDP-DG(14:1(9Z)/26:1(9Z)); PA(14:0/14:0); PG(14:0/14:0); Glycerone phosphate; PGP(14:0/14:0)